Lipopolysaccharide biosynthesis in Salmonella enterica subsp enterica serovar Agona str 65 H 72
Subsystem of AGORA2 Salmonella enterica subsp enterica serovar Agona str 65 H 72, a genome-scale metabolic model of Salmonella enterica subsp enterica serovar Agona str 65 H 72, version 2.01. It holds 30 reactions and 32 genes.

- D-Arabinose 5-phosphate + Water + Phosphoenolpyruvate <-> 3-Deoxy-D-manno-octulosonate 8-phosphate + hydrogenphosphate in the cytosol. 3-deoxy-D-manno-octulosonic-acid 8-phosphate synthease, reversible (EC 2.5.1.55), encoded by SA65_RS12285.
- Water + 3-Deoxy-D-manno-octulosonate 8-phosphate -> 3-Deoxy-D-manno-2-octulosonate + hydrogenphosphate in the cytosol. 3-deoxy-manno-octulosonate-8-phosphatase (EC 3.1.3.45), encoded by SA65_RS11370.
- CTP + 3-Deoxy-D-manno-2-octulosonate -> CMP-3-deoxy-D-manno-octulosonate + Diphosphate in the cytosol. 3-deoxy-manno-octulosonate cytidylyltransferase (EC 2.7.7.38), encoded by (WP_000011576.1 or SA65_RS16670) or (WP_000922422.1 or SA65_RS27270).
- CMP-3-deoxy-D-manno-octulosonate + KDO-lipid IV(A) <-> CMP + proton + KDO(2)-lipid IV(A) in the cytosol. 3-deoxy-D-manno-octulosonic acid transferase (EC 2.4.99.13), no gene assigned.
- Dodecanoyl-ACP (n-C12:0ACP) + KDO(2)-lipid IV(A) -> acyl carrier protein + KDO(2)-lipid IV(A) with laurate in the cytosol. Endotoxin Synthesis (lauroyl transferase) (EC 2.3.1.-), encoded by SA65_RS17490 or WP_000163972.1 or SA65_RS20530 or SA65_RS12810.
- KDO(2)-lipid IV(A) with laurate + Myristoyl-ACP (n-C14:0ACP) -> acyl carrier protein + KDO(2)-lipid (A) in the cytosol. Endotoxin Synthesis (myristoyl transferase) (EC 2.3.1.-), encoded by WP_000448398.1.
- ADP-L-glycero-D-manno-heptose + KDO(2)-lipid (A) -> ADP + proton + heptosyl-kdo2-lipidA in the cytosol. heptosyltransferase I (LPS core synthesis) (EC 2.4.1.-), encoded by SA65_RS14540.
- ADP-L-glycero-D-manno-heptose + heptosyl-kdo2-lipidA -> ADP + proton + heptosyl-heptosyl-kdo2-lipidA in the cytosol. heptosyltransferase II (LPS core synthesis) (EC 2.4.1.-), encoded by SA65_RS14535.
- ATP + heptosyl-heptosyl-kdo2-lipidA -> ADP + proton + phospho-heptosyl-heptosyl-kdo2-lipidA in the cytosol. LPS heptose kinase I (LPS core synthesis) (EC 2.7.1.166), encoded by SA65_RS14580.
- ADP-L-glycero-D-manno-heptose + phospho-heptosyl-heptosyl-kdo2-lipidA -> ADP + proton + heptosyl-phospho-heptosyl-heptosyl-kdo2-lipidA in the cytosol. heptosyltransferase III (LPS core synthesis) (EC 2.4.1.-), encoded by SA65_RS14590.
- ATP + heptosyl-phospho-heptosyl-heptosyl-kdo2-lipidA -> ADP + proton + phospho-heptosyl-phospho-heptosyl-heptosyl-kdo2-lipidA in the cytosol. LPS heptose kinase II (LPS core synthesis) (EC 2.7.1.167), encoded by SA65_RS14560.
- CMP-3-deoxy-D-manno-octulosonate + phospho-heptosyl-phospho-heptosyl-heptosyl-kdo2-lipidA -> CMP + proton + kdo-phospho-heptosyl-phospho-heptosyl-heptosyl-kdo2-lipidA in the cytosol. 3-deoxy-D-manno-octulosonic acid transferase III (LPS core biosynthesis) (EC 2.4.99.12), encoded by SA65_RS14555.
- dTDP-L-rhamnose + kdo-phospho-heptosyl-phospho-heptosyl-heptosyl-kdo2-lipidA -> dTDP + proton + inner core oligosaccharide lipid A (E coli) in the cytosol. rhamnosyltransferase I (LPS core biosynthesis) (EC 2.4.1.-), no gene assigned.
- inner core oligosaccharide lipid A (E coli) + UDPglucose -> glucosyl-inner core oligosaccharide lipid A + proton + UDP in the cytosol. glucosyltransferase I (LPS core synthesis) (EC 2.4.1.-), encoded by SA65_RS14585.
- glucosyl-inner core oligosaccharide lipid A + UDPglucose -> galactosyl-glucosyl-inner core oligosaccharide lipid A + proton + UDP in the cytosol. galactosyltransferase I (LPS core synthesis) (EC 2.4.1.-), encoded by SA65_RS14575.
- galactosyl-glucosyl-inner core oligosaccharide lipid A + UDPglucose -> glucosyl-galactosyl-glucosyl-inner core oligosaccharide lipid A + proton + UDP in the cytosol. glucosyltransferase II (LPS core synthesis) (EC 2.4.1.-), no gene assigned.
- glucosyl-galactosyl-glucosyl-inner core oligosaccharide lipid A + UDPglucose -> glucosyl-glucosyl-galactosyl-glucosyl-inner core oligosaccharide lipid A + proton + UDP in the cytosol. glucosyltransferase III (LPS core synthesis) (EC 2.4.1.-), no gene assigned.
- ADP-L-glycero-D-manno-heptose + glucosyl-glucosyl-galactosyl-glucosyl-inner core oligosaccharide lipid A -> ADP + core oligosaccharide lipid A + proton in the cytosol. heptosyltransferase IV (LPS core synthesis) (EC 2.4.1.56), encoded by SA65_RS14550.
- CMP-3-deoxy-D-manno-octulosonate + 2,3,23-Tetrakis(beta-hydroxymyristoyl)-D-glucosaminyl-1,6-beta-D-glucosamine 1,4-bisphosphate -> CMP + proton + KDO-lipid IV(A) in the cytosol. 3-deoxy-D-manno-octulosonic acid transferase (EC 2.4.99.12), no gene assigned.
- Sedoheptulose 7-phosphate <-> D-Glycero-D-manno-heptose 7-phosphate in the cytosol. sedoheptulose 7-phosphate isomerase (reversible) (EC 5.3.1.-), no gene assigned.
- ATP + D-Glycero-D-manno-heptose 7-phosphate -> ADP + D-Glycero-D-manno-heptose 1,7-bisphosphate + proton in the cytosol. D-glycero-D-manno-heptose 7-phosphate kinase (EC 2.7.1.167, 2.7.7.70), no gene assigned.
- D-Glycero-D-manno-heptose 1,7-bisphosphate + Water -> D-Glycero-D-manno-heptose 1-phosphate + hydrogenphosphate in the cytosol. D-glycero-D-manno-heptose 1,7-bisphosphate phosphatase (EC 3.1.3.82, 3.1.3.83), encoded by SA65_RS27395 or WP_000830109.1.
- ATP + D-Glycero-D-manno-heptose 1-phosphate + proton -> ADP-D-glycero-D-manno-heptose + Diphosphate in the cytosol. D-glycero-D-manno-hepose 1-phosphate adenyltransferase (EC 2.7.1.167, 2.7.7.70), no gene assigned.
- ADP-D-glycero-D-manno-heptose -> ADP-L-glycero-D-manno-heptose in the cytosol. ADP-D-glycero-D-manno-heptose epimerase (EC 5.1.3.20), encoded by SA65_RS14530.
- dTDP-4-dehydro-6-deoxy-L-mannose(2-) + proton + Nicotinamide adenine dinucleotide phosphate - reduced <-> dTDP-L-rhamnose + Nicotinamide adenine dinucleotide phosphate in the cytosol. dTDP-4-dehydrorhamnose reductase, reversible (EC 1.1.1.133), encoded by SA65_RS21320 or SA65_RS21320.
- Water + UDP-3-O-(3-hydroxytetradecanoyl)-N-acetylglucosamine -> Acetate + UDP-3-O-(3-hydroxytetradecanoyl)-D-glucosamine in the cytosol. UDP-3-O-acetylglucosamine deacetylase (EC 3.5.1.108), encoded by WP_000595487.1 or SA65_RS09810.
- (R)-3-Hydroxytetradecanoyl-[acyl-carrier protein] + UDP-3-O-(3-hydroxytetradecanoyl)-D-glucosamine -> acyl carrier protein + proton + UDP-2,3-bis(3-hydroxytetradecanoyl)glucosamine in the cytosol. UDP-3-O-(3-hydroxymyristoyl)glucosamine acyltransferase (EC 2.3.1.191), encoded by SA65_RS27290.
- 2,3-Bis(3-hydroxytetradecanoyl)-beta-D-glucosaminyl 1-phosphate + UDP-2,3-bis(3-hydroxytetradecanoyl)glucosamine -> proton + Lipid A Disaccharide + UDP in the cytosol. Lipid A disaccaride synthase (EC 2.4.1.182), encoded by WP_000741214.1 or SA65_RS27305.
- ATP + Lipid A Disaccharide -> ADP + proton + 2,3,23-Tetrakis(beta-hydroxymyristoyl)-D-glucosaminyl-1,6-beta-D-glucosamine 1,4-bisphosphate in the cytosol. Tetraacyldisaccharide 4kinase (EC 2.7.1.130), encoded by SA65_RS16655 or WP_000561696.1.
- Water + UDP-2,3-bis(3-hydroxytetradecanoyl)glucosamine -> 2 proton + 2,3-Bis(3-hydroxytetradecanoyl)-beta-D-glucosaminyl 1-phosphate + UMP in the cytosol. UDP-sugar hydrolase (EC 3.6.1.45), encoded by SA65_RS18675.

Genes: SA65_RS14530, SA65_RS17490, WP_000163972.1, SA65_RS20530, SA65_RS12810, WP_000448398.1, SA65_RS14575, SA65_RS14585, SA65_RS27395, WP_000830109.1, SA65_RS14580, SA65_RS14560, SA65_RS14540, SA65_RS14535, SA65_RS14590, SA65_RS14550, WP_000011576.1, SA65_RS16670, WP_000922422.1, SA65_RS27270, SA65_RS11370, SA65_RS12285, WP_000741214.1, SA65_RS27305, SA65_RS14555, SA65_RS21320, SA65_RS16655, WP_000561696.1, SA65_RS27290, WP_000595487.1, SA65_RS09810, SA65_RS18675